A KEGG organism pathway
Organism: Psychrobacter urativorans (Prokaryotes > Bacteria > other Gammaproteobacteria > Psychrobacter)
Derived from the reference map by orthology, which does not show that the pathway is active here.

## Reaction sequence 1
Step 1: Pyruvate => (S)-2-Acetolactate. (S)-2-Acetolactate + CO2 <=> 2 Pyruvate (R00226, EC 2.2.1.6). Catalysed by acetolactate synthase I/II/III large subunit: AOC03_03640; acetolactate synthase I/III small subunit: AOC03_03635.
Step 2: (S)-2-Acetolactate <=> 3-Hydroxy-3-methyl-2-oxobutanoic acid (R05071, EC 1.1.1.86). Catalysed by ketol-acid reductoisomerase: AOC03_03630.
Step 3: 3-Hydroxy-3-methyl-2-oxobutanoic acid => (R)-2,3-Dihydroxy-3-methylbutanoate. (R)-2,3-Dihydroxy-3-methylbutanoate + NADP+ <=> 3-Hydroxy-3-methyl-2-oxobutanoic acid + NADPH + H+ (R04440, EC 1.1.1.86). Catalysed by ketol-acid reductoisomerase: AOC03_03630.
Alternative to steps 2-3: (S)-2-Acetolactate => (R)-2,3-Dihydroxy-3-methylbutanoate. (R)-2,3-Dihydroxy-3-methylbutanoate + NADP+ <=> (S)-2-Acetolactate + NADPH + H+ (R04439, EC 1.1.1.86). Catalysed by ketol-acid reductoisomerase: AOC03_03630.
Step 4: (R)-2,3-Dihydroxy-3-methylbutanoate => 3-Methyl-2-oxobutanoic acid. (R)-2,3-Dihydroxy-3-methylbutanoate <=> 3-Methyl-2-oxobutanoic acid + H2O (R04441, EC 4.2.1.9). Catalysed by dihydroxy-acid dehydratase: AOC03_02235.
Step 5: 3-Methyl-2-oxobutanoic acid <=> L-Valine. L-Valine + 2-Oxoglutarate <=> 3-Methyl-2-oxobutanoic acid + L-Glutamate (R01214, EC 2.6.1.42). Catalysed by branched-chain amino acid aminotransferase: AOC03_00630.
Step 6: New starting compound: 2-Oxobutanoate => (S)-2-Aceto-2-hydroxybutanoate. Pyruvate + 2-Oxobutanoate <=> (S)-2-Aceto-2-hydroxybutanoate + CO2 (R08648, EC 2.2.1.6). Catalysed by acetolactate synthase I/II/III large subunit: AOC03_03640; acetolactate synthase I/III small subunit: AOC03_03635.
Step 7: (S)-2-Aceto-2-hydroxybutanoate <=> (R)-3-Hydroxy-3-methyl-2-oxopentanoate (R05069, EC 1.1.1.86). Catalysed by ketol-acid reductoisomerase: AOC03_03630.
Step 8: (R)-3-Hydroxy-3-methyl-2-oxopentanoate => (R)-2,3-Dihydroxy-3-methylpentanoate. (R)-2,3-Dihydroxy-3-methylpentanoate + NADP+ <=> (R)-3-Hydroxy-3-methyl-2-oxopentanoate + NADPH + H+ (R05068, EC 1.1.1.86). Catalysed by ketol-acid reductoisomerase: AOC03_03630.
Step 9: (R)-2,3-Dihydroxy-3-methylpentanoate => (S)-3-Methyl-2-oxopentanoic acid. (R)-2,3-Dihydroxy-3-methylpentanoate <=> (S)-3-Methyl-2-oxopentanoic acid + H2O (R05070, EC 4.2.1.9). Catalysed by dihydroxy-acid dehydratase: AOC03_02235.
Step 10: (S)-3-Methyl-2-oxopentanoic acid <=> L-Isoleucine. L-Isoleucine + 2-Oxoglutarate <=> (S)-3-Methyl-2-oxopentanoic acid + L-Glutamate (R02199, EC 2.6.1.42). Catalysed by branched-chain amino acid aminotransferase: AOC03_00630.

## Reaction sequence 2
Step 1: Oxaloacetate + Acetyl-CoA => Citrate. Citrate + CoA <=> Acetyl-CoA + H2O + Oxaloacetate (R00351, EC 2.3.3.1, 2.3.3.5). Catalysed by citrate synthase: gltA (AOC03_06940); 2-methylcitrate synthase: AOC03_01155.
Step 2: Citrate => Isocitrate. Citrate <=> cis-Aconitate + H2O (R01325, EC 4.2.1.3). Catalysed by aconitate hydratase 2 / 2-methylisocitrate dehydratase: AOC03_10215; aconitate hydratase A / 2-methylisocitrate dehydratase: acnA (AOC03_05895). Then: Isocitrate <=> cis-Aconitate + H2O (R01900, EC 4.2.1.3). Catalysed by aconitate hydratase 2 / 2-methylisocitrate dehydratase: AOC03_10215; aconitate hydratase A / 2-methylisocitrate dehydratase: acnA. Alternatively: Citrate <=> Isocitrate (R01324, EC 4.2.1.3). Catalysed by aconitate hydratase 2 / 2-methylisocitrate dehydratase: AOC03_10215; aconitate hydratase A / 2-methylisocitrate dehydratase: acnA.
Step 3: Isocitrate => 2-Oxoglutarate. Isocitrate + NADP+ <=> Oxalosuccinate + NADPH + H+ (R01899, EC 1.1.1.42). Catalysed by isocitrate dehydrogenase: AOC03_08040, AOC03_08045. Then: Oxalosuccinate <=> 2-Oxoglutarate + CO2 (R00268, EC 1.1.1.42). Catalysed by isocitrate dehydrogenase: AOC03_08040, AOC03_08045. Alternatively: Isocitrate + NADP+ <=> 2-Oxoglutarate + CO2 + NADPH + H+ (R00267, EC 1.1.1.42). Catalysed by isocitrate dehydrogenase: AOC03_08040, AOC03_08045.

## Reaction sequence 3
Step 1: L-Glutamate => N-Acetyl-L-glutamate. Acetyl-CoA + L-Glutamate <=> CoA + N-Acetyl-L-glutamate (R00259, EC 2.3.1.1). Catalysed by glutamate N-acetyltransferase / amino-acid N-acetyltransferase: argJ (AOC03_00735); amino-acid N-acetyltransferase: AOC03_06010.
Step 2: N-Acetyl-L-glutamate => N-Acetyl-L-glutamate 5-phosphate. ATP + N-Acetyl-L-glutamate <=> ADP + N-Acetyl-L-glutamate 5-phosphate (R02649, EC 2.7.2.8). Catalysed by acetylglutamate kinase: AOC03_03375.
Step 3: N-Acetyl-L-glutamate 5-phosphate => N-Acetyl-L-glutamate 5-semialdehyde. N-Acetyl-L-glutamate 5-semialdehyde + Orthophosphate + NADP+ <=> N-Acetyl-L-glutamate 5-phosphate + NADPH + H+ (R03443, EC 1.2.1.38). Catalysed by N-acetyl-gamma-glutamyl-phosphate reductase: AOC03_10800.
Step 4: N-Acetyl-L-glutamate 5-semialdehyde => N-Acetylornithine. N-Acetylornithine + 2-Oxoglutarate <=> N-Acetyl-L-glutamate 5-semialdehyde + L-Glutamate (R02283, EC 2.6.1.11). Catalysed by acetylornithine/N-succinyldiaminopimelate aminotransferase: AOC03_01805.
Step 5: N-Acetylornithine => L-Ornithine. N-Acetylornithine + H2O <=> Acetate + L-Ornithine (R00669, EC 3.5.1.16). Catalysed by acetylornithine deacetylase: AOC03_04345. Alternatively: N-Acetylornithine + L-Glutamate <=> L-Ornithine + N-Acetyl-L-glutamate (R02282, EC 2.3.1.35). Catalysed by glutamate N-acetyltransferase / amino-acid N-acetyltransferase: argJ.

## Reaction sequence 4
Step 1: 3-Methyl-2-oxobutanoic acid + Acetyl-CoA => alpha-Isopropylmalate. alpha-Isopropylmalate + CoA <=> Acetyl-CoA + 3-Methyl-2-oxobutanoic acid + H2O (R01213, EC 2.3.3.13). Catalysed by 2-isopropylmalate synthase: AOC03_00550.
Step 2: alpha-Isopropylmalate => (2R,3S)-3-Isopropylmalate. alpha-Isopropylmalate <=> 2-Isopropylmaleate + H2O (R03968, EC 4.2.1.33). Catalysed by 3-isopropylmalate/(R)-2-methylmalate dehydratase large subunit: AOC03_02625; 3-isopropylmalate/(R)-2-methylmalate dehydratase small subunit: AOC03_02620. Then: (2R,3S)-3-Isopropylmalate <=> 2-Isopropylmaleate + H2O (R04001, EC 4.2.1.33). Catalysed by 3-isopropylmalate/(R)-2-methylmalate dehydratase large subunit: AOC03_02625; 3-isopropylmalate/(R)-2-methylmalate dehydratase small subunit: AOC03_02620.
Step 3: (2R,3S)-3-Isopropylmalate => 4-Methyl-2-oxopentanoate. (2R,3S)-3-Isopropylmalate + NAD+ <=> (2S)-2-Isopropyl-3-oxosuccinate + NADH + H+ (R04426, EC 1.1.1.85). Catalysed by 3-isopropylmalate dehydrogenase: AOC03_02610. Then: 4-Methyl-2-oxopentanoate + CO2 <=> (2S)-2-Isopropyl-3-oxosuccinate (R01652). Non-enzymatic.

## Reaction sequence 5 (genes listed for only part of it)
Step 1: Pyruvate => (R)-2-Methylmalate. Reaction R07399. No gene is listed for this step.
Step 2: (R)-2-Methylmalate => 2-Methylmaleate. (R)-2-Methylmalate <=> 2-Methylmaleate + H2O (R03896, EC 4.2.1.35). Catalysed by 3-isopropylmalate/(R)-2-methylmalate dehydratase large subunit: AOC03_02625; 3-isopropylmalate/(R)-2-methylmalate dehydratase small subunit: AOC03_02620.
Step 3: 2-Methylmaleate => D-erythro-3-Methylmalate. 2-Methylmaleate + H2O <=> D-erythro-3-Methylmalate (R03898, EC 4.2.1.35). Catalysed by 3-isopropylmalate/(R)-2-methylmalate dehydratase large subunit: AOC03_02625; 3-isopropylmalate/(R)-2-methylmalate dehydratase small subunit: AOC03_02620.
Step 4: D-erythro-3-Methylmalate => 2-Oxobutanoate. 2-Oxobutanoate + CO2 + NADH + H+ <=> D-erythro-3-Methylmalate + NAD+ (R00994, EC 1.1.1.85). Catalysed by 3-isopropylmalate dehydrogenase: AOC03_02610.

## Further reactions
L-Aspartate => 4-Phospho-L-aspartate. ATP + L-Aspartate <=> ADP + 4-Phospho-L-aspartate (R00480, EC 2.7.2.4). Catalysed by aspartate kinase: AOC03_11005.
4-Phospho-L-aspartate => L-Aspartate 4-semialdehyde. L-Aspartate 4-semialdehyde + Orthophosphate + NADP+ <=> 4-Phospho-L-aspartate + NADPH + H+ (R02291, EC 1.2.1.11). Catalysed by aspartate-semialdehyde dehydrogenase: AOC03_10700.
2-Oxoglutarate <=> L-Glutamate. L-Alanine + 2-Oxoglutarate <=> Pyruvate + L-Glutamate (R00258, EC 2.6.1.2). Catalysed by alanine-synthesizing transaminase: AOC03_02800.
Links 2-Oxoglutarate + L-Phenylalanine and L-Glutamate + Phenylpyruvate. L-Phenylalanine + 2-Oxoglutarate <=> Phenylpyruvate + L-Glutamate (R00694, EC 2.6.1.1). Catalysed by aspartate aminotransferase: AOC03_10095.
Links 2-Oxoglutarate + L-Tyrosine and L-Glutamate + 3-(4-Hydroxyphenyl)pyruvate. L-Tyrosine + 2-Oxoglutarate <=> 3-(4-Hydroxyphenyl)pyruvate + L-Glutamate (R00734, EC 2.6.1.1). Catalysed by aspartate aminotransferase: AOC03_10095.
2-Oxoglutarate => Succinyl-CoA. 2-Oxoglutarate + CoA + NAD+ <=> Succinyl-CoA + CO2 + NADH + H+ (R08549, EC 1.2.1.105). Catalysed by 2-oxoglutarate dehydrogenase E1 component: AOC03_06965; dihydrolipoyl dehydrogenase: AOC03_06975, AOC03_10330; 2-oxoglutarate dehydrogenase E2 component (dihydrolipoamide succinyltransferase): AOC03_06970.
2-Oxoadipate => Glutaryl-CoA. 2-Oxoadipate + CoA + NAD+ <=> Glutaryl-CoA + CO2 + NADH + H+ (R01933, EC 1.2.1.-). Catalysed by dihydrolipoyl dehydrogenase: AOC03_06975, AOC03_10330; 2-oxoglutarate dehydrogenase E2 component (dihydrolipoamide succinyltransferase): AOC03_06970.
Pyruvate => Acetyl-CoA. Pyruvate + CoA + NAD+ <=> Acetyl-CoA + CO2 + NADH + H+ (R00209, EC 1.2.1.104). Catalysed by pyruvate dehydrogenase E1 component: aceE (AOC03_11185); dihydrolipoyl dehydrogenase: AOC03_06975, AOC03_10330; pyruvate dehydrogenase E2 component (dihydrolipoyllysine-residue acetyltransferase): AOC03_11190.
3-Methyl-2-oxobutanoic acid => 2-Methylpropanoyl-CoA. 3-Methyl-2-oxobutanoic acid + CoA + NAD+ <=> 2-Methylpropanoyl-CoA + CO2 + NADH + H+ (R01210, EC 1.2.1.25). Catalysed by dihydrolipoyl dehydrogenase: AOC03_06975, AOC03_10330.
2-Oxobutanoate <=> (S)-2-Aminobutanoate. (S)-2-Aminobutanoate + 2-Oxoglutarate <=> 2-Oxobutanoate + L-Glutamate (R10991, EC 2.6.1.42). Catalysed by branched-chain amino acid aminotransferase: AOC03_00630.
(S)-3-Methyl-2-oxopentanoic acid => (S)-2-Methylbutanoyl-CoA. (S)-3-Methyl-2-oxopentanoic acid + CoA + NAD+ <=> (S)-2-Methylbutanoyl-CoA + CO2 + NADH + H+ (R03171, EC 1.2.1.25). Catalysed by dihydrolipoyl dehydrogenase: AOC03_06975, AOC03_10330.
Oxaloacetate <=> L-Aspartate. L-Aspartate + 2-Oxoglutarate <=> Oxaloacetate + L-Glutamate (R00355, EC 2.6.1.1). Catalysed by aspartate aminotransferase: AOC03_10095.
alpha-Isopropylmalate => (2R,3S)-3-Isopropylmalate. (2R,3S)-3-Isopropylmalate <=> alpha-Isopropylmalate (R10170, EC 4.2.1.33). Catalysed by 3-isopropylmalate/(R)-2-methylmalate dehydratase large subunit: AOC03_02625; 3-isopropylmalate/(R)-2-methylmalate dehydratase small subunit: AOC03_02620.
(2R,3S)-3-Isopropylmalate => 4-Methyl-2-oxopentanoate. (2R,3S)-3-Isopropylmalate + NAD+ <=> 4-Methyl-2-oxopentanoate + CO2 + NADH + H+ (R10052, EC 1.1.1.85). Catalysed by 3-isopropylmalate dehydrogenase: AOC03_02610.
4-Methyl-2-oxopentanoate <=> L-Leucine. L-Leucine + 2-Oxoglutarate <=> 4-Methyl-2-oxopentanoate + L-Glutamate (R01090, EC 2.6.1.42). Catalysed by branched-chain amino acid aminotransferase: AOC03_00630.
4-Methyl-2-oxopentanoate => 3-Methylbutanoyl-CoA. 4-Methyl-2-oxopentanoate + CoA + NAD+ <=> 3-Methylbutanoyl-CoA + CO2 + NADH + H+ (R01651, EC 1.2.1.25). Catalysed by dihydrolipoyl dehydrogenase: AOC03_06975, AOC03_10330.
L-Alanine <=> Pyruvate. L-Alanine + Glyoxylate <=> Pyruvate + Glycine (R00369, EC 2.6.1.44). Catalysed by alanine-glyoxylate transaminase / serine-glyoxylate transaminase / serine-pyruvate transaminase: AOC03_11545.
2-(2'-Methylthio)ethylmalic acid <=> 3-(2'-Methylthio)ethylmalic acid (R08620, EC 4.2.1.170). Catalysed by 3-isopropylmalate/(R)-2-methylmalate dehydratase large subunit: AOC03_02625.
Links 2-Oxo-5-methylthiopentanoic acid and Homomethionine. 2-Oxo-5-methylthiopentanoic acid + L-Amino acid <=> Homomethionine + 2-Oxo acid (R08622, EC 2.6.1.-). Catalysed by branched-chain amino acid aminotransferase: AOC03_00630.
2-(3'-Methylthio)propylmalic acid <=> 3-(3'-Methylthio)propylmalic acid (R08624, EC 4.2.1.170). Catalysed by 3-isopropylmalate/(R)-2-methylmalate dehydratase large subunit: AOC03_02625.
Links 2-Oxo-6-methylthiohexanoic acid and Dihomomethionine. 2-Oxo-6-methylthiohexanoic acid + L-Amino acid <=> Dihomomethionine + 2-Oxo acid (R08626, EC 2.6.1.-). Catalysed by branched-chain amino acid aminotransferase: AOC03_00630.
2-(4'-Methylthio)butylmalic acid <=> 3-(4'-Methylthio)butylmalic acid (R08628, EC 4.2.1.170). Catalysed by 3-isopropylmalate/(R)-2-methylmalate dehydratase large subunit: AOC03_02625.
2-(5'-Methylthio)pentylmalic acid <=> 3-(5'-Methylthio)pentylmalic acid (R08634, EC 4.2.1.170). Catalysed by 3-isopropylmalate/(R)-2-methylmalate dehydratase large subunit: AOC03_02625.
2-(6'-Methylthio)hexylmalic acid <=> 3-(6'-Methylthio)hexylmalic acid (R08641, EC 4.2.1.170). Catalysed by 3-isopropylmalate/(R)-2-methylmalate dehydratase large subunit: AOC03_02625.
2-(7'-Methylthio)heptylmalic acid <=> 3-(7'-Methylthio)heptylmalic acid (R08645, EC 4.2.1.170). Catalysed by 3-isopropylmalate/(R)-2-methylmalate dehydratase large subunit: AOC03_02625.

This pathway is 2-Oxocarboxylic acid metabolism - Psychrobacter urativorans.
KEGG pathway pur01210
Class: Pathway map

2-Oxocarboxylic acids, also called 2-oxo acids and alpha-keto acids, are the most elementary set of metabolites that includes pyruvate (2-oxopropanoate), 2-oxobutanoate, oxaloacetate (2-oxosuccinate) and 2-oxoglutarate. This diagram illustrates the architecture of chain extension and modification reaction modules for 2-oxocarboxylic acids. The chain extension module RM001 is a tricarboxylic pathway where acetyl-CoA derived carbon is used to extend the chain length by one. The chain modification modules RM002 (including RM032) and RM033, together with a reductive amination step (RC00006 or RC00036), generate basic and branched-chain amino acids, respectively. The modification module RM030 is used in the biosynthesis of glucosinolates, a class of plant secondary metabolites, for conversion to oxime followed by addition of thio-glucose moiety. Furthermore, the chain extension from 2-oxoadipate to 2-oxosuberate is followed by coenzyme B biosynthesis in methonogenic archaea.

## Modules complete in this genome
Valine/isoleucine biosynthesis, pyruvate => valine / 2-oxobutanoate => isoleucine (M00019)
Ornithine biosynthesis, glutamate => ornithine (M00028)
Citrate cycle, first carbon oxidation, oxaloacetate => 2-oxoglutarate (M00010)
Citrate cycle, second carbon oxidation, 2-oxoglutarate => oxaloacetate (M00011)
Leucine biosynthesis, 2-oxoisovalerate => 2-oxoisocaproate (M00432)
Pyruvate oxidation, pyruvate => acetyl-CoA (M00307)
